One subsystem of AGORA 1.03 Methyloversatilis universalis FAM5, a genome-scale metabolic model of Methyloversatilis universalis FAM5: 23 reactions and 15 genes.

1. oxidoreductase
   2-Octaprenyl-3-methyl-6-methoxy-1,4-benzoquinone + NADPH + O2 -> H2O + NADP+ + 2-Octaprenyl-3-methyl-5-hydroxy-6-methoxy-1,4-benzoquinone  (cytosol)
   Genes: g.3.peg.2485

2. Chorismate pyruvate lyase, EC 4.1.3.40
   chorismate -> 4-hydroxybenzoate + pyruvate  (cytosol)
   Genes: 1000565.3.peg.3596

3. Hydroxybenzoate octaprenyltransferase, EC 2.5.1.39
   4-hydroxybenzoate + all-trans-Octaprenyl diphosphate -> 3-Octaprenyl-4-hydroxybenzoate + Diphosphate  (cytosol)
   Genes: 1000565.3.peg.3597

4. Octaprenyl-hydroxybenzoate decarboxylase, EC 4.1.1.98
   3-Octaprenyl-4-hydroxybenzoate + H+ -> 2-Octaprenylphenol + CO2  (cytosol)
   Genes: 1000565.3.peg.3069 and 1000565.3.peg.3607

5. R04987
   2-Octaprenylphenol + H+ + NADPH + O2 -> 2-Octaprenyl-6-hydroxyphenol + H2O + NADP+  (cytosol)
   Genes: g.3.peg.2306

6. 2-octaprenyl-6-hydroxyphenol methylase, EC 2.1.1.222
   2-Octaprenyl-6-hydroxyphenol + S-Adenosyl-L-methionine -> 2-Octaprenyl-6-methoxyphenol + S-Adenosyl-L-homocysteine + H+  (cytosol)
   Genes: 1000565.3.peg.2551

7. 2-octaprenyl-6-methoxyphenol hydroxylase
   2-Octaprenyl-6-methoxyphenol + O2 -> 2-Octaprenyl-6-methoxy-1,4-benzoquinone + H2O  (cytosol)
   Genes: g.3.peg.2124

8. 2-octaprenyl-6-methoxyphenol hydroxylase
   2-Octaprenyl-6-methoxyphenol + 0.5 O2 -> 2-Octaprenyl-6-methoxy-1,4-benzoquinol  (cytosol)
   Genes: 1000565.3.peg.3632

9. 2-Octaprenyl-6-methoxy-benzoquinol methylase, EC 2.1.1.201
   2-Octaprenyl-6-methoxy-1,4-benzoquinol + S-Adenosyl-L-methionine -> 2-Octaprenyl-3-methyl-6-methoxy- 1,4-benzoquinol + S-Adenosyl-L-homocysteine + H+  (cytosol)
   Genes: 1000565.3.peg.3159

10. 2-Octaprenyl-3-methyl-6-methoxy-1,4-benzoquinol hydroxylase
   2-Octaprenyl-3-methyl-6-methoxy- 1,4-benzoquinol + 0.5 O2 -> 2-Octaprenyl-3-methyl-5-hydroxy-6-methoxy-1,4-benzoquinol  (cytosol)
   Genes: 1000565.3.peg.3448

11. 3-Dimethylubiquinonol 3-methyltransferase, EC 2.1.1.64
   2-Octaprenyl-3-methyl-5-hydroxy-6-methoxy-1,4-benzoquinol + S-Adenosyl-L-methionine -> S-Adenosyl-L-homocysteine + H+ + Ubiquinol-8  (cytosol)
   Genes: 1000565.3.peg.2551

12. S-adenosylmethione:2-demthylmenaquinone methyltransferase (menaquinone 7), reversed
   S-Adenosyl-L-homocysteine + H+ + Menaquinone 7 -> 2-Demethylmenaquinone 7 + S-Adenosyl-L-methionine  (cytosol)
   Genes: unknown gene

13. 1,4-dihydroxy-2-naphthoate polyprenyltransferase
   2-Demethylmenaquinone 7 + CO2 + NADH + Diphosphate -> 1,4-Dihydroxy-2-naphthoate + all-trans-Heptaprenyl diphosphate + NAD+  (cytosol)
   Genes: unknown gene

14. 1,4-dihydroxy-2-naphthoate octaprenyltransferase (EC 2.5.1.74)
   1,4-Dihydroxy-2-naphthoate + Phytyl diphosphate <-> CO2 + Demethylphylloquinone + H+ + Diphosphate  (cytosol)
   Genes: g.3.peg.581

15. 2-heptaprenyl-1,4-naphthoquinone methyltransferase (EC 2.1.1.163)
   S-Adenosyl-L-methionine + Demethylphylloquinone <-> S-Adenosyl-L-homocysteine + H+ + phylloquinone  (cytosol)
   Genes: g.3.peg.2161

16. S-adenosylmethione:2-demthylmenaquinone methyltransferase (menaquinone 8)
   2-Demethylmenaquinone 8 + S-Adenosyl-L-methionine <-> S-Adenosyl-L-homocysteine + H+ + Menaquinone 8  (cytosol)
   Genes: g.3.peg.2161

17. 1,4-dihydroxy-2-naphthoate octaprenyltransferase, EC 2.5.1.74
   1,4-Dihydroxy-2-naphthoate + H+ + all-trans-Octaprenyl diphosphate -> 2-Demethylmenaquinol 8 + CO2 + Diphosphate  (cytosol)
   Genes: g.3.peg.581

18. S-adenosylmethione:2-demthylmenaquinole methyltransferase (menaquinone 8), EC 2.1.1.163
   2-Demethylmenaquinol 8 + S-Adenosyl-L-methionine -> S-Adenosyl-L-homocysteine + H+ + Menaquinol 8  (cytosol)
   Genes: 1000565.3.peg.3159

19. 2-Octaprenyl-3-methyl-6-methoxy-1,4-benzoquinol hydroxylase (anaerobic)
   2-Octaprenyl-3-methyl-6-methoxy- 1,4-benzoquinol + 2 ATP + 3 H2O + NAD+ -> 2-Octaprenyl-3-methyl-5-hydroxy-6-methoxy-1,4-benzoquinol + 2 ADP + 3 H+ + NADH + 2 phosphate  (cytosol)

20. 2-octaprenyl-6-methoxyphenol hydroxylase (anaerobic)
   2-Octaprenyl-6-methoxyphenol + 2 ATP + 3 H2O + NAD+ -> 2-Octaprenyl-6-methoxy-1,4-benzoquinol + 2 ADP + 3 H+ + NADH + 2 phosphate  (cytosol)

21. 2-Octaprenylphenol hydroxylase
   2-Octaprenylphenol + 0.5 O2 -> 2-Octaprenyl-6-hydroxyphenol  (cytosol)
   Genes: 1000565.3.peg.3098

22. 2-Octaprenylphenol hydroxylase (anaerobic)
   2-Octaprenylphenol + 2 ATP + 3 H2O + NAD+ -> 2-Octaprenyl-6-hydroxyphenol + 2 ADP + 3 H+ + NADH + 2 phosphate  (cytosol)

23. naphthoate synthase, EC 4.1.3.36
   O-Succinylbenzoyl-CoA -> CoA + 1,4-Dihydroxy-2-naphthoate  (cytosol)
   Genes: g.3.peg.2089

Subsystem: Ubiquinone and other terpenoid-quinone biosynthesis